# Biosynthesis of secondary metabolites - Panthera pardus (leopard) (part 1 of 3)
KEGG pathway ppad01110
Organism: Panthera pardus (leopard) (Eukaryotes > Animals > Mammals > Carnivora)
The steps and any description are KEGG's general ones. This genome's genes are matched to them by orthology.
Class: Pathway map

## Heme biosynthesis, animals and fungi, glycine => heme (module M00868, complete in this genome)
1) Glycine <=> 5-Aminolevulinate. Succinyl-CoA + Glycine <=> 5-Aminolevulinate + CoA + CO2 (R00830, EC 2.3.1.37). Catalysed by 5-aminolevulinate synthase: ALAS1 (109247892), ALAS2 (109259213).
2) 5-Aminolevulinate <=> Porphobilinogen. 2 5-Aminolevulinate <=> Porphobilinogen + 2 H2O (R00036, EC 4.2.1.24). Catalysed by porphobilinogen synthase: ALAD (109269949).
3) Porphobilinogen <=> Hydroxymethylbilane. 4 Porphobilinogen + H2O <=> Hydroxymethylbilane + 4 Ammonia (R00084, EC 2.5.1.61). Catalysed by hydroxymethylbilane synthase: HMBS (109278536).
4) Hydroxymethylbilane <=> Uroporphyrinogen III. Hydroxymethylbilane <=> Uroporphyrinogen III + H2O (R03165, EC 4.2.1.75). Catalysed by uroporphyrinogen-III synthase: UROS (109252283).
5) Uroporphyrinogen III <=> Coproporphyrinogen III. Uroporphyrinogen III <=> Coproporphyrinogen III + 4 CO2 (R03197, EC 4.1.1.37). Catalysed by uroporphyrinogen decarboxylase: UROD (109254828).
6) Coproporphyrinogen III <=> Protoporphyrinogen IX. Coproporphyrinogen III + Oxygen <=> Protoporphyrinogen IX + 2 CO2 + 2 H2O (R03220, EC 1.3.3.3). Catalysed by coproporphyrinogen III oxidase: CPOX (109266299).
7) Protoporphyrinogen IX <=> Protoporphyrin. Protoporphyrinogen IX + 3 Oxygen <=> Protoporphyrin + 3 Hydrogen peroxide (R03222, EC 1.3.3.4). Catalysed by protoporphyrinogen/coproporphyrinogen III oxidase: PPOX (109257288).
8) Protoporphyrin <=> Heme. Protoporphyrin + Fe2+ <=> Heme + 2 H+ (R00310, EC 4.98.1.1). Catalysed by protoporphyrin/coproporphyrin ferrochelatase: FECH (109275677).

## C5 isoprenoid biosynthesis, mevalonate pathway (module M00095, complete in this genome)
1) Acetyl-CoA <=> Acetoacetyl-CoA. 2 Acetyl-CoA <=> CoA + Acetoacetyl-CoA (R00238, EC 2.3.1.16, 2.3.1.9). Catalysed by acetyl-CoA C-acetyltransferase: ACAT2 (109245390), ACAT1 (109278703); acetyl-CoA acyltransferase 2: ACAA2 (109275723); acetyl-CoA acyltransferase: HADHB (109267291); acetyl-CoA acyltransferase 1: ACAA1 (109248748).
2) Acetoacetyl-CoA + Acetyl-CoA <=> (S)-3-Hydroxy-3-methylglutaryl-CoA. (S)-3-Hydroxy-3-methylglutaryl-CoA + CoA <=> Acetyl-CoA + H2O + Acetoacetyl-CoA (R01978, EC 2.3.3.10). Catalysed by hydroxymethylglutaryl-CoA synthase: HMGCS2 (109272163), HMGCS1 (109275870).
3) (S)-3-Hydroxy-3-methylglutaryl-CoA <=> (R)-Mevalonate. (R)-Mevalonate + CoA + 2 NADP+ <=> (S)-3-Hydroxy-3-methylglutaryl-CoA + 2 NADPH + 2 H+ (R02082, EC 1.1.1.34). Catalysed by hydroxymethylglutaryl-CoA reductase (NADPH): HMGCR (109274990).
4) (R)-Mevalonate <=> (R)-5-Phosphomevalonate. ATP + (R)-Mevalonate <=> ADP + (R)-5-Phosphomevalonate (R02245, EC 2.7.1.36). Catalysed by mevalonate kinase: MVK (109277472).
5) (R)-5-Phosphomevalonate <=> (R)-5-Diphosphomevalonate. ATP + (R)-5-Phosphomevalonate <=> ADP + (R)-5-Diphosphomevalonate (R03245, EC 2.7.4.2). Catalysed by phosphomevalonate kinase: PMVK (109256353).
6) (R)-5-Diphosphomevalonate <=> Isopentenyl diphosphate. ATP + (R)-5-Diphosphomevalonate <=> ADP + Orthophosphate + Isopentenyl diphosphate + CO2 (R01121, EC 4.1.1.33). Catalysed by diphosphomevalonate decarboxylase: MVD (109245543).
7) Isopentenyl diphosphate <=> Dimethylallyl diphosphate (R01123, EC 5.3.3.2). Catalysed by isopentenyl-diphosphate Delta-isomerase: IDI1 (109273811).

## C10-C20 isoprenoid biosynthesis, non-plant eukaryotes (module M00367, complete in this genome)
1) Dimethylallyl diphosphate + Isopentenyl diphosphate <=> Geranyl diphosphate. Dimethylallyl diphosphate + Isopentenyl diphosphate <=> Diphosphate + Geranyl diphosphate (R01658, EC 2.5.1.1). Catalysed by farnesyl diphosphate synthase: FDPS (109256231); geranylgeranyl diphosphate synthase, type III: GGPS1 (109248883).
2) Geranyl diphosphate + Isopentenyl diphosphate <=> trans,trans-Farnesyl diphosphate. Geranyl diphosphate + Isopentenyl diphosphate <=> Diphosphate + trans,trans-Farnesyl diphosphate (R02003, EC 2.5.1.10). Catalysed by farnesyl diphosphate synthase: FDPS; geranylgeranyl diphosphate synthase, type III: GGPS1.
3) trans,trans-Farnesyl diphosphate + Isopentenyl diphosphate <=> Geranylgeranyl diphosphate. trans,trans-Farnesyl diphosphate + Isopentenyl diphosphate <=> Diphosphate + Geranylgeranyl diphosphate (R02061, EC 2.5.1.29). Catalysed by geranylgeranyl diphosphate synthase, type III: GGPS1.

## Ergocalciferol biosynthesis, FPP => ergosterol/ergocalciferol (module M00102, partly present)
1) trans,trans-Farnesyl diphosphate <=> Presqualene diphosphate. 2 trans,trans-Farnesyl diphosphate <=> Diphosphate + Presqualene diphosphate (R00702, EC 2.5.1.21). Catalysed by farnesyl-diphosphate farnesyltransferase: FDFT1 (109262394).
2) Presqualene diphosphate <=> Squalene. Presqualene diphosphate + NADPH + H+ <=> Diphosphate + Squalene + NADP+ (R02872, EC 2.5.1.21). Catalysed by farnesyl-diphosphate farnesyltransferase: FDFT1.
3) Squalene <=> (S)-2,3-Epoxysqualene. Squalene + Oxygen + [Reduced NADPH---hemoprotein reductase] <=> (S)-2,3-Epoxysqualene + [Oxidized NADPH---hemoprotein reductase] + H2O (R02874, EC 1.14.14.17). Catalysed by squalene monooxygenase: SQLE (109273158).
4) (S)-2,3-Epoxysqualene <=> Lanosterol (R03199, EC 5.4.99.7). Catalysed by lanosterol synthase: LSS (109258102).
5) Lanosterol <=> 4,4-Dimethyl-5alpha-cholesta-8,14,24-trien-3beta-ol. Lanosterol + 3 [Reduced NADPH---hemoprotein reductase] + 3 Oxygen <=> 4,4-Dimethyl-5alpha-cholesta-8,14,24-trien-3beta-ol + Formate + 3 [Oxidized NADPH---hemoprotein reductase] + 4 H2O (R05640, EC 1.14.14.154). Catalysed by sterol 14alpha-demethylase: CYP51A1 (109263677).
6) 4,4-Dimethyl-5alpha-cholesta-8,14,24-trien-3beta-ol <=> 14-Demethyllanosterol. 14-Demethyllanosterol + NADP+ <=> 4,4-Dimethyl-5alpha-cholesta-8,14,24-trien-3beta-ol + NADPH + H+ (R05639, EC 1.3.1.70). Catalysed by Delta14-sterol reductase: TM7SF2 (109246985); Delta14-sterol reductase (lamin-B receptor): LBR (109250738).
7) 14-Demethyllanosterol <=> 4alpha-Methylzymosterol-4-carboxylate. 14-Demethyllanosterol + 6 Ferrocytochrome b5 + 3 Oxygen + 6 H+ <=> 4alpha-Methylzymosterol-4-carboxylate + 6 Ferricytochrome b5 + 4 H2O (R07509, EC 1.14.18.9). Catalysed by methylsterol monooxygenase: MSMO1 (109262446).
8) 4alpha-Methylzymosterol-4-carboxylate <=> 3-Keto-4-methylzymosterol. 4alpha-Methylzymosterol-4-carboxylate + NADP+ <=> 3-Keto-4-methylzymosterol + NADPH + H+ + CO2 (R07494, EC 1.1.1.170). Catalysed by sterol-4alpha-carboxylate 3-dehydrogenase (decarboxylating): NSDHL (109260189).
9) 3-Keto-4-methylzymosterol <=> 4alpha-Methylzymosterol. 3-Keto-4-methylzymosterol + NADPH + H+ <=> 4alpha-Methylzymosterol + NADP+ (R07495, EC 1.1.1.270). Catalysed by 17beta-estradiol 17-dehydrogenase / 3beta-hydroxysteroid 3-dehydrogenase: HSD17B7 (109276652).
10) 4alpha-Methylzymosterol <=> 4alpha-Carboxy-5alpha-cholesta-8,24-dien-3beta-ol. 4alpha-Methylzymosterol + 6 Ferrocytochrome b5 + 3 Oxygen + 6 H+ <=> 4alpha-Carboxy-5alpha-cholesta-8,24-dien-3beta-ol + 6 Ferricytochrome b5 + 4 H2O (R12403, EC 1.14.18.9). Catalysed by methylsterol monooxygenase: MSMO1.
11) 4alpha-Carboxy-5alpha-cholesta-8,24-dien-3beta-ol <=> Zymosterone. 4alpha-Carboxy-5alpha-cholesta-8,24-dien-3beta-ol + NADP+ <=> Zymosterone + NADPH + H+ + CO2 (R12404, EC 1.1.1.170). Catalysed by sterol-4alpha-carboxylate 3-dehydrogenase (decarboxylating): NSDHL.
12) Zymosterone <=> Zymosterol. Zymosterone + NADPH + H+ <=> Zymosterol + NADP+ (R12405, EC 1.1.1.270). Catalysed by 17beta-estradiol 17-dehydrogenase / 3beta-hydroxysteroid 3-dehydrogenase: HSD17B7.
13) Zymosterol <=> Fecosterol. Reaction R04427. No gene is listed for this step.
14) Fecosterol => Episterol. Reaction R07497. No gene is listed for this step.
15) Episterol <=> 5-Dehydroepisterol. Episterol + 2 Ferrocytochrome b5 + Oxygen + 2 H+ <=> 5-Dehydroepisterol + 2 Ferricytochrome b5 + 2 H2O (R07491, EC 1.14.19.20). Catalysed by Delta7-sterol 5-desaturase: SC5D (109278494).
16) 5-Dehydroepisterol <=> Ergosta-5,7,22,24(28)-tetraen-3beta-ol. Reaction R07506. No gene is listed for this step.
17) Ergosta-5,7,22,24(28)-tetraen-3beta-ol <=> Ergosterol. Reaction R05641. No gene is listed for this step.
18) Ergosterol => Vitamin D2. Ergosterol + hn <=> Vitamin D2 (R03677). Non-enzymatic.

## Photorespiration (module M00532, partly present)
1) D-Ribulose 1,5-bisphosphate <=> 2-Phosphoglycolate + 3-Phospho-D-glycerate. Reaction R03140. No gene is listed for this step.
2) 2-Phosphoglycolate <=> Glycolate. 2-Phosphoglycolate + H2O <=> Glycolate + Orthophosphate (R01334, EC 3.1.3.18). Catalysed by phosphoglycolate phosphatase: PGP (109278155).
3) Glycolate + Oxygen <=> Glyoxylate + Hydrogen peroxide (R00475, EC 1.1.3.15). Catalysed by (S)-2-hydroxy-acid oxidase: HAO2 (109272159), HAO1 (109274725).
4) Hydrogen peroxide <=> Oxygen. 2 Hydrogen peroxide <=> Oxygen + 2 H2O (R00009, EC 1.11.1.6). Catalysed by catalase: CAT (109279168).
5) From the product of step 3: Glyoxylate + L-Glutamate <=> 2-Oxoglutarate + Glycine. Glycine + 2-Oxoglutarate <=> Glyoxylate + L-Glutamate (R00372, EC 2.6.1.44). Catalysed by alanine-glyoxylate transaminase / (R)-3-amino-2-methylpropionate-pyruvate transaminase: AGXT2 (109267716); alanine-glyoxylate transaminase / serine-glyoxylate transaminase / serine-pyruvate transaminase: AGXT (109264797).
Alternative to step 5: Glyoxylate => Glycine. L-Alanine + Glyoxylate <=> Pyruvate + Glycine (R00369, EC 2.6.1.44). Catalysed by alanine-glyoxylate transaminase / (R)-3-amino-2-methylpropionate-pyruvate transaminase: AGXT2; alanine-glyoxylate transaminase / serine-glyoxylate transaminase / serine-pyruvate transaminase: AGXT.
6) Glycine <=> L-Serine. 5,10-Methylenetetrahydrofolate + Glycine + H2O <=> Tetrahydrofolate + L-Serine (R00945, EC 2.1.2.1). Catalysed by glycine hydroxymethyltransferase: SHMT1 (109245785), SHMT2 (109270364).
7) L-Serine + Glyoxylate <=> Hydroxypyruvate + Glycine (R00588, EC 2.6.1.45). Catalysed by alanine-glyoxylate transaminase / serine-glyoxylate transaminase / serine-pyruvate transaminase: AGXT.
8) Hydroxypyruvate <=> D-Glycerate. D-Glycerate + NAD+ <=> Hydroxypyruvate + NADH + H+ (R01388, EC 1.1.1.81). Catalysed by glyoxylate/hydroxypyruvate reductase: GRHPR (109270134). Alternatively: D-Glycerate + NADP+ <=> Hydroxypyruvate + NADPH + H+ (R01392, EC 1.1.1.79, 1.1.1.81). Catalysed by glyoxylate/hydroxypyruvate reductase: GRHPR.
9) D-Glycerate <=> 3-Phospho-D-glycerate. Reaction R01514. No gene is listed for this step.
10) From the product of step 7: Glycine <=> Ammonia. Glycine + Tetrahydrofolate + NAD+ <=> 5,10-Methylenetetrahydrofolate + Ammonia + CO2 + NADH + H+ (R01221, EC 1.4.1.27). Catalysed by glycine cleavage system P protein (glycine dehydrogenase): GLDC (109260125); dihydrolipoyl dehydrogenase: DLD (109268057); glycine cleavage system T protein (aminomethyltransferase): AMT (109247802); glycine cleavage system H protein: GCSH (109245652).

## Ornithine-ammonia cycle (module M00978, partly present)
1) Ammonia <=> L-Glutamine. ATP + L-Glutamate + Ammonia <=> ADP + Orthophosphate + L-Glutamine (R00253, EC 6.3.1.2). Catalysed by glutamine synthetase: GLUL (109254106).
2) L-Glutamine <=> Carbamoyl phosphate. 2 ATP + L-Glutamine + HCO3- + H2O <=> 2 ADP + Orthophosphate + L-Glutamate + Carbamoyl phosphate (R00575, EC 6.3.5.5). Catalysed by carbamoyl-phosphate synthase / aspartate carbamoyltransferase / dihydroorotase: CAD (109266874).
3) Carbamoyl phosphate <=> L-Citrulline. Carbamoyl phosphate + L-Ornithine <=> Orthophosphate + L-Citrulline (R01398, EC 2.1.3.3). Catalysed by ornithine carbamoyltransferase: OTC (109248007).
4) L-Citrulline <=> N-(L-Arginino)succinate. ATP + L-Citrulline + L-Aspartate <=> AMP + Diphosphate + N-(L-Arginino)succinate (R01954, EC 6.3.4.5). Catalysed by argininosuccinate synthase: ASS1 (109250018).
5) N-(L-Arginino)succinate <=> L-Arginine. N-(L-Arginino)succinate <=> Fumarate + L-Arginine (R01086, EC 4.3.2.1). Catalysed by argininosuccinate lyase: ASL (109250655).
6) L-Arginine <=> CO2 + Ammonia. Reaction R13308. No gene is listed for this step.

## Glyoxylate cycle (module M00012, partly present)
1) Acetyl-CoA + Oxaloacetate <=> Citrate. Citrate + CoA <=> Acetyl-CoA + H2O + Oxaloacetate (R00351, EC 2.3.3.1). Catalysed by citrate synthase: CS (109270331).
2) Citrate <=> cis-Aconitate. Citrate <=> cis-Aconitate + H2O (R01325, EC 4.2.1.3). Catalysed by aconitate hydratase: ACO1 (109252057), ACO2 (109265628).
3) cis-Aconitate <=> Isocitrate. Isocitrate <=> cis-Aconitate + H2O (R01900, EC 4.2.1.3). Catalysed by aconitate hydratase: ACO1, ACO2.
4) Isocitrate <=> Glyoxylate. Reaction R00479. No gene is listed for this step.
5) Acetyl-CoA + Glyoxylate => (S)-Malate. Reaction R00472 or R00473 then R10612. No gene is listed for this step.
6) (S)-Malate <=> Oxaloacetate. (S)-Malate + NAD+ <=> Oxaloacetate + NADH + H+ (R00342, EC 1.1.1.37). Catalysed by malate dehydrogenase: MDH1 (109258189), 109271927; malate dehydrogenase: MDH2 (109250575).

## Further reactions
Obtusifoliol <=> 4alpha-Methyl-5alpha-ergosta-8,14,24(28)-trien-3beta-ol. Obtusifoliol + 3 [Reduced NADPH---hemoprotein reductase] + 3 Oxygen <=> 4alpha-Methyl-5alpha-ergosta-8,14,24(28)-trien-3beta-ol + Formate + 3 [Oxidized NADPH---hemoprotein reductase] + 4 H2O (R05731, EC 1.14.14.154). Catalysed by sterol 14alpha-demethylase: CYP51A1.
4alpha-Methyl-5alpha-ergosta-8,14,24(28)-trien-3beta-ol <=> 4alpha-Methylfecosterol. 4alpha-Methyl-5alpha-ergosta-8,14,24(28)-trien-3beta-ol + NADPH + H+ <=> 4alpha-Methylfecosterol + NADP+ (R07483, EC 1.3.1.70). Catalysed by Delta14-sterol reductase: TM7SF2.
4alpha-Methylfecosterol <=> 24-Methylenelophenol (R07484, EC 5.3.3.5). Catalysed by cholestenol Delta-isomerase: EBP (109248063).
Delta7-Avenasterol <=> 5-Dehydroavenasterol. Delta7-Avenasterol + 2 Ferrocytochrome b5 + Oxygen + 2 H+ <=> 5-Dehydroavenasterol + 2 Ferricytochrome b5 + 2 H2O (R07486, EC 1.14.19.20). Catalysed by Delta7-sterol 5-desaturase: SC5D.
5-Dehydroavenasterol <=> Isofucosterol (R07487, EC 1.3.1.21). Catalysed by 7-dehydrocholesterol reductase: DHCR7 (109246918).
Isofucosterol <=> beta-Sitosterol. Isofucosterol + NADPH + H+ <=> beta-Sitosterol + NADP+ (R07488, EC 1.3.1.-). Catalysed by Delta24-sterol reductase: DHCR24 (109266824).
5-Dehydroepisterol <=> 24-Methylenecholesterol (R07492, EC 1.3.1.21). Catalysed by 7-dehydrocholesterol reductase: DHCR7.
24-Methylenecholesterol <=> Campesterol. 24-Methylenecholesterol + NADPH + H+ <=> Campesterol + NADP+ (R07493, EC 1.3.1.-). Catalysed by Delta24-sterol reductase: DHCR24.
OPC8-CoA <=> trans-2-Enoyl-OPC8-CoA. OPC8-CoA + FAD <=> trans-2-Enoyl-OPC8-CoA + FADH2 (R07888, EC 1.3.3.6). Catalysed by acyl-CoA oxidase: ACOX3 (109269729), ACOX1 (109276909).
3-Oxo-OPC8-CoA <=> OPC6-CoA. OPC6-CoA + Acetyl-CoA <=> CoA + 3-Oxo-OPC8-CoA (R07891, EC 2.3.1.16). Catalysed by acetyl-CoA acyltransferase 1: ACAA1.
OPC6-CoA <=> trans-2-Enoyl-OPC6-CoA. OPC6-CoA + FAD <=> trans-2-Enoyl-OPC6-CoA + FADH2 (R07892, EC 1.3.3.6). Catalysed by acyl-CoA oxidase: ACOX3, ACOX1.
3-Oxo-OPC6-CoA <=> OPC4-CoA. OPC4-CoA + Acetyl-CoA <=> CoA + 3-Oxo-OPC6-CoA (R07895, EC 2.3.1.16). Catalysed by acetyl-CoA acyltransferase 1: ACAA1.
OPC4-CoA <=> trans-2-Enoyl-OPC4-CoA. OPC4-CoA + FAD <=> trans-2-Enoyl-OPC4-CoA + FADH2 (R07896, EC 1.3.3.6). Catalysed by acyl-CoA oxidase: ACOX3, ACOX1.
3-Oxo-OPC4-CoA <=> (+)-7-Isojasmonic acid CoA. (+)-7-Isojasmonic acid CoA + Acetyl-CoA <=> CoA + 3-Oxo-OPC4-CoA (R07899, EC 2.3.1.16). Catalysed by acetyl-CoA acyltransferase 1: ACAA1.
3-Methyl-2-oxobutanoic acid <=> L-Valine. L-Valine + 2-Oxoglutarate <=> 3-Methyl-2-oxobutanoic acid + L-Glutamate (R01214, EC 2.6.1.42). Catalysed by branched-chain amino acid aminotransferase: 109252873, 109252874, BCAT2 (109253105), BCAT1 (109268740).
(S)-3-Methyl-2-oxopentanoic acid <=> L-Isoleucine. L-Isoleucine + 2-Oxoglutarate <=> (S)-3-Methyl-2-oxopentanoic acid + L-Glutamate (R02199, EC 2.6.1.42). Catalysed by branched-chain amino acid aminotransferase: 109252873, 109252874, BCAT2, BCAT1.
L-Glutamate <=> L-Glutamyl-tRNA(Glu). tRNA(Glu) + L-Glutamate + ATP <=> L-Glutamyl-tRNA(Glu) + Diphosphate + AMP (R05578, EC 6.1.1.17). Catalysed by glutamyl-tRNA synthetase: EARS2 (109255550); bifunctional glutamyl/prolyl-tRNA synthetase: EPRS1 (109276594).
Riboflavin <=> FMN. ATP + Riboflavin <=> ADP + FMN (R00549, EC 2.7.1.26). Catalysed by riboflavin kinase: RFK (109275373).
FMN <=> FAD. ATP + FMN <=> Diphosphate + FAD (R00161, EC 2.7.7.2). Catalysed by FAD synthetase: FLAD1 (109256271).
4-Hydroxybenzoate + all-trans-Polyprenyl diphosphate <=> 4-Hydroxy-3-polyprenylbenzoate. all-trans-Polyprenyl diphosphate + 4-Hydroxybenzoate <=> 4-Hydroxy-3-polyprenylbenzoate + Diphosphate (R05000, EC 2.5.1.39). Catalysed by 4-hydroxybenzoate polyprenyltransferase: COQ2 (109276580).
2-Methoxy-6-all-trans-polyprenyl-1,4-benzoquinol <=> 5-Methoxy-2-methyl-3-(all-trans-polyprenyl)benzene-1,4-diol. S-Adenosyl-L-methionine + 2-Methoxy-6-all-trans-polyprenyl-1,4-benzoquinol <=> S-Adenosyl-L-homocysteine + 5-Methoxy-2-methyl-3-(all-trans-polyprenyl)benzene-1,4-diol (R09737, EC 2.1.1.201). Catalysed by 2-methoxy-6-polyprenyl-1,4-benzoquinol methylase: COQ5 (109277528).
5-Methoxy-2-methyl-3-(all-trans-polyprenyl)benzene-1,4-diol <=> 3-Demethylubiquinol. 5-Methoxy-2-methyl-3-(all-trans-polyprenyl)benzene-1,4-diol + Reduced acceptor + Oxygen <=> 3-Demethylubiquinol + Acceptor + H2O (R12067, EC 1.14.99.60). Catalysed by 3-demethoxyubiquinol 3-hydroxylase: COQ7 (109278399).
D-Fructose 6-phosphate <=> D-Mannose 6-phosphate. D-Mannose 6-phosphate <=> D-Fructose 6-phosphate (R00772, EC 5.3.1.8). Catalysed by mannose-6-phosphate isomerase: MPI (109262679).
D-Mannose 6-phosphate <=> D-Mannose 1-phosphate (R01818, EC 5.4.2.8). Catalysed by phosphomannomutase: PMM1 (109265633), PMM2 (109278294).
D-Mannose 1-phosphate <=> GDP-mannose. GTP + D-Mannose 1-phosphate <=> Diphosphate + GDP-mannose (R00885, EC 2.7.7.13). Catalysed by mannose-1-phosphate guanylyltransferase: GMPPB (109247815), GMPPA (109265018).
L-Galactose <=> L-Galactono-1,4-lactone. L-Galactose + NAD+ <=> L-Galactono-1,4-lactone + NADH + H+ (R07675, EC 1.1.1.122). Catalysed by D-threo-aldose 1-dehydrogenase: HSD17B14 (109253106).
L-Methionine <=> S-Adenosyl-L-methionine. Orthophosphate + Diphosphate + S-Adenosyl-L-methionine <=> ATP + L-Methionine + H2O (R00177, EC 2.5.1.6). Catalysed by S-adenosylmethionine synthetase: MAT2A (109263823), MAT1A (109264488), MAT2B (109267448).
L-Tryptophan <=> Tryptamine. L-Tryptophan <=> Tryptamine + CO2 (R00685, EC 4.1.1.105, 4.1.1.28). Catalysed by aromatic-L-amino-acid/L-tryptophan decarboxylase: DDC (109267969).
Amylose <=> Starch (R02110, EC 2.4.1.18). Catalysed by 1,4-alpha-glucan branching enzyme: GBE1 (109254334).
L-Aspartate <=> beta-Alanine. L-Aspartate <=> beta-Alanine + CO2 (R00489, EC 4.1.1.11, 4.1.1.15). Catalysed by glutamate decarboxylase: GAD2 (109256883), GAD1 (109272837), 109275589; sulfinoalanine decarboxylase / aspartate 1-decarboxylase: CSAD (109249187), GADL1 (109251364).
dTDP-glucose <=> dTDP-4-oxo-6-deoxy-D-glucose. dTDP-glucose <=> dTDP-4-oxo-6-deoxy-D-glucose + H2O (R06513, EC 4.2.1.46). Catalysed by dTDP-glucose 4,6-dehydratase: TGDS (109264165).
Phenylpyruvate <=> L-Phenylalanine. L-Phenylalanine + 2-Oxoglutarate <=> Phenylpyruvate + L-Glutamate (R00694, EC 2.6.1.1, 2.6.1.5). Catalysed by tyrosine aminotransferase: TAT (109270666); aspartate aminotransferase, cytoplasmic: GOT1L1 (109262315), GOT1 (109272750); aspartate aminotransferase, mitochondrial: GOT2 (109270834).
24-Methylenecholesterol <=> 24-epi-Campesterol. 24-Methylenecholesterol + NADPH + H+ <=> 24-epi-Campesterol + NADP+ (R11096, EC 1.3.1.-). Catalysed by Delta24-sterol reductase: DHCR24.
trans,trans-Farnesyl diphosphate <=> ditrans,polycis-Polyprenyl diphosphate. trans,trans-Farnesyl diphosphate + n Isopentenyl diphosphate <=> ditrans,polycis-Polyprenyl diphosphate + n Diphosphate (R05556, EC 2.5.1.87). Catalysed by ditrans,polycis-polyprenyl diphosphate synthase: DHDDS (109256774); dehydrodolichyl diphosphate syntase complex subunit NUS1: NUS1 (109248467).
trans,trans-Farnesyl diphosphate <=> all-trans-Decaprenyl diphosphate. trans,trans-Farnesyl diphosphate + 7 Isopentenyl diphosphate <=> all-trans-Decaprenyl diphosphate + 7 Diphosphate (R09249, EC 2.5.1.91). Catalysed by decaprenyl-diphosphate synthase subunit 1: PDSS1 (109276363); decaprenyl-diphosphate synthase subunit 2: PDSS2 (109263492).
trans,trans-Farnesyl diphosphate <=> S-Farnesyl protein. trans,trans-Farnesyl diphosphate + Protein-cysteine <=> S-Farnesyl protein + Diphosphate (R09844, EC 2.5.1.58). Catalysed by protein farnesyltransferase subunit beta: FNTB (109268319); protein farnesyltransferase/geranylgeranyltransferase type-1 subunit alpha: FNTA (109262249).
S-Farnesyl protein <=> Protein C-terminal S-farnesyl-L-cysteine. S-Farnesyl protein + H2O <=> Protein C-terminal S-farnesyl-L-cysteine + Peptide (R09845, EC 3.4.24.84). Catalysed by STE24 endopeptidase: ZMPSTE24 (109254856); intramembrane prenyl-peptidase: RCE1 (109246823).
Protein C-terminal S-farnesyl-L-cysteine <=> Protein C-terminal S-farnesyl-L-cysteine methyl ester. S-Adenosyl-L-methionine + Protein C-terminal S-farnesyl-L-cysteine <=> S-Adenosyl-L-homocysteine + Protein C-terminal S-farnesyl-L-cysteine methyl ester (R04496, EC 2.1.1.100). Catalysed by protein-S-isoprenylcysteine O-methyltransferase: ICMT (109274017).
Farnesylcysteine <=> 2-trans,6-trans-Farnesal. Farnesylcysteine + Oxygen + H2O <=> 2-trans,6-trans-Farnesal + L-Cysteine + Hydrogen peroxide (R09562, EC 1.8.3.5, 1.8.3.6). Catalysed by prenylcysteine oxidase / farnesylcysteine lyase: PCYOX1 (109262459).
Lanosterol <=> 4,4-Dimethyl-5alpha-cholesta-8,14,24-trien-3beta-ol. Lanosterol + 6 Reduced ferredoxin + 6 H+ + 3 Oxygen <=> 4,4-Dimethyl-5alpha-cholesta-8,14,24-trien-3beta-ol + Formate + 6 Oxidized ferredoxin + 4 H2O (R12323, EC 1.14.15.36). Catalysed by sterol 14alpha-demethylase: CYP51A1.
Zymosterol <=> 5alpha-Cholest-8-en-3beta-ol. Zymosterol + NADPH + H+ <=> 5alpha-Cholest-8-en-3beta-ol + NADP+ (R07498, EC 1.3.1.72). Catalysed by Delta24-sterol reductase: DHCR24.
Acyl-carrier protein + Malonyl-CoA <=> Malonyl-[acyl-carrier protein]. Malonyl-CoA + Acyl-carrier protein <=> CoA + Malonyl-[acyl-carrier protein] (R01626, EC 2.3.1.39). Catalysed by [acyl-carrier-protein] S-malonyltransferase: MCAT (109265679).
Acetyl-CoA + Oxaloacetate <=> Citrate. ATP + Citrate + CoA <=> ADP + Orthophosphate + Acetyl-CoA + Oxaloacetate (R00352, EC 2.3.3.8). Catalysed by ATP citrate (pro-S)-lyase: ACLY (109258552).
Acetyl-CoA <=> Malonyl-CoA. ATP + Acetyl-CoA + HCO3- <=> ADP + Orthophosphate + Malonyl-CoA (R00742, EC 6.4.1.2). Catalysed by acetyl-CoA carboxylase / biotin carboxylase 2: ACACB (109277478); acetyl-CoA carboxylase / biotin carboxylase 1: ACACA (109251979).
Acetaldehyde <=> Acetate. Acetaldehyde + NAD+ + H2O <=> Acetate + NADH + H+ (R00710, EC 1.2.1.3). Catalysed by aldehyde dehydrogenase (NAD+): ALDH3A2 (109245801), ALDH16A1 (109253061), ALDH1B1 (109270117), ALDH2 (109277644); aldehyde dehydrogenase family 9 member A1: 109276686, ALDH9A1 (109276687); aldehyde dehydrogenase family 7 member A1: ALDH7A1 (109250945).
Acetate <=> Acetyl-CoA. ATP + Acetate + CoA <=> AMP + Diphosphate + Acetyl-CoA (R00235, EC 6.2.1.1). Catalysed by acetyl-CoA synthetase: ACSS1 (109259573), ACSS2 (109272526).
Propanoyl-CoA + Acetyl-CoA <=> 2-Methylacetoacetyl-CoA. Propanoyl-CoA + Acetyl-CoA <=> CoA + 2-Methylacetoacetyl-CoA (R00927, EC 2.3.1.16). Catalysed by acetyl-CoA acyltransferase 2: ACAA2; acetyl-CoA acyltransferase: HADHB; acetyl-CoA acyltransferase 1: ACAA1.
cis-beta-D-Glucosyl-2-hydroxycinnamate <=> cis-2-Hydroxycinnamate. cis-beta-D-Glucosyl-2-hydroxycinnamate + H2O <=> cis-2-Hydroxycinnamate + D-Glucose (R04998, EC 3.2.1.21). Catalysed by beta-glucosidase: 109269604.
Acetaldehyde <=> Acetate. Acetaldehyde + NADP+ + H2O <=> Acetate + NADPH + H+ (R00711, EC 1.2.1.5). Catalysed by aldehyde dehydrogenase (NAD(P)+): ALDH3A1 (109245805), ALDH3B2 (109246870), ALDH3B1 (109246871).
Very-long-chain acyl-CoA + Malonyl-CoA <=> Very-long-chain 3-oxoacyl-CoA. Very-long-chain acyl-CoA + Malonyl-CoA <=> Very-long-chain 3-oxoacyl-CoA + CO2 + CoA (R10825, EC 2.3.1.199). Catalysed by elongation of very long chain fatty acids protein 6: ELOVL6 (109248175); elongation of very long chain fatty acids protein 2: ELOVL2 (109249646); elongation of very long chain fatty acids protein 5: ELOVL5 (109271763); elongation of very long chain fatty acids protein 1: ELOVL1 (109254788); elongation of very long chain fatty acids protein 3: ELOVL3 (109272814); elongation of very long chain fatty acids protein 4: ELOVL4 (109263327), 109276187; elongation of very long chain fatty acids protein 7: ELOVL7 (109246364).
Malonyl-CoA <=> Dodecanoyl-[acyl-carrier protein]. Malonyl-CoA + Acetyl-CoA <=> Dodecanoyl-[acyl-carrier protein] (R11671). Catalysed by [acyl-carrier-protein] S-malonyltransferase: MCAT.
4-Hydroxybenzoate + all-trans-Nonaprenyl diphosphate <=> 3-Nonaprenyl-4-hydroxybenzoate. all-trans-Nonaprenyl diphosphate + 4-Hydroxybenzoate <=> Diphosphate + 3-Nonaprenyl-4-hydroxybenzoate (R07273, EC 2.5.1.39). Catalysed by 4-hydroxybenzoate polyprenyltransferase: COQ2.
(9Z,12Z,15Z)-Octadecatrienoic acid <=> Stearidonic acid. (9Z,12Z,15Z)-Octadecatrienoic acid + Reduced acceptor + Oxygen <=> Stearidonic acid + Acceptor + 2 H2O (R07861, EC 1.14.19.-). Catalysed by acyl-CoA 6-desaturase (Delta-6 desaturase): FADS2 (109246554), 109261216.
L-Aspartate <=> Oxaloacetate. L-Aspartate + 2-Oxoglutarate <=> Oxaloacetate + L-Glutamate (R00355, EC 2.6.1.1). Catalysed by aspartate aminotransferase, cytoplasmic: GOT1L1, GOT1; aspartate aminotransferase, mitochondrial: GOT2.
Pyruvate <=> Phosphoenolpyruvate. ATP + Pyruvate <=> ADP + Phosphoenolpyruvate (R00200, EC 2.7.1.40). Catalysed by pyruvate kinase isozymes R/L: PKLR (109256357).
